One subsystem of KBase model GCF_000281175.1, a genome-scale metabolic model of Caldilinea aerophila DSM 14535 = NBRC 104270: 17 reactions and 18 genes.
The model file names no subsystems; reactions are grouped by the subsystem or pathway that their identifiers have in BiGG, VMH, KEGG or MetaCyc, so a group may be only a fragment of its pathway.

- Acetyl-CoA + L-Serine → CoA + O-Acetyl-L-serine in the cytosol. acetyl-CoA:L-serine O-acetyltransferase (EC 2.3.1.30), encoded by CLDAP_RS13065.
- H2S + O-Acetyl-L-serine → Acetate + L-Cysteine in the cytosol. O3-acetyl-L-serine:hydrogen-sulfide 2-amino-2-carboxyethyltransferase (EC 2.5.1.47, 2.5.1.65), encoded by CLDAP_RS13460 and CLDAP_RS00255 and CLDAP_RS10180.
- L-Cysteine + O-Acetyl-L-homoserine ⇌ Acetate + H+ + Cystathionine in the cytosol. O-Acetyl-L-homoserine succinate-lyase (adding cysteine) (EC 2.5.1.48), encoded by CLDAP_RS08160 and CLDAP_RS14070.
- H2O + L-Cysteine → NH3 + Pyruvate + H+ + H2S in the cytosol. L-Cysteine hydrogen-sulfide-lyase (deaminating; pyruvate-forming) (EC 4.1.99.1, 4.4.1.1, 4.4.1.28), encoded by CLDAP_RS02360.
- H2S + O-Succinyl-L-homoserine → Succinate + Homocysteine in the cytosol. O4-succinyl-L-homoserine:hydrogen sulfide S-(3-amino-3-carboxypropyl)transferase (EC 2.5.1.-, 2.5.1.48), encoded by CLDAP_RS08740.
- S-Adenosyl-L-methionine + Homocysteine → S-Adenosyl-homocysteine + L-Methionine + H+ in the cytosol. S-Adenosyl-L-methionine:L-homocysteine S-methyltransferase (EC 2.1.1.10), encoded by CLDAP_RS10400.
- H2O + S-Adenosyl-homocysteine ⇌ Homocysteine + Adenosine in the cytosol. S-Adenosyl-L-homocysteine hydrolase (EC 3.3.1.1), encoded by CLDAP_RS09020.
- Homocysteine + 5-Methyltetrahydrofolate ⇌ L-Methionine + Tetrahydrofolate in the cytosol. 5-Methyltetrahydrofolate:L-homocysteine S-methyltransferase (EC 2.1.1.13), encoded by CLDAP_RS10000.
- H2O + ATP + L-Methionine → Phosphate + PPi + S-Adenosyl-L-methionine + H+ in the cytosol. ATP:L-methionine S-adenosyltransferase (EC 2.5.1.6), encoded by CLDAP_RS09025.
- H2O + L-Methionine + trdox ⇌ L-Methionine S-oxide + trdrd in the cytosol. L-methionine:oxidized-thioredoxin S-oxidoreductase (EC 1.8.4.13, 1.8.4.14), encoded by CLDAP_RS16025.
- H2S2O3 + O-Acetyl-L-homoserine + trdrd → Acetate + H+ + Sulfite + Homocysteine + trdox in the cytosol. O-acetyl-L-homoserine acetate-lyase (L-homocysteine forming), encoded by CLDAP_RS08740.
- H2S + O-Acetyl-L-homoserine → Acetate + Homocysteine in the cytosol. O-acetyl-L-homoserine:hydrogen sulfide S-(3-amino-3-carboxypropyl)transferase (EC 2.5.1.49, 4.2.99.10), encoded by CLDAP_RS08740.
- Phosphate + 5-Methylthioadenosine ⇌ Adenine + methylthioribose-1-phosphate in the cytosol. S-methyl-5'-thioadenosine:phosphate S-methyl-5-thio-alpha-D-ribosyl-transferase (EC 2.4.2.28), encoded by CLDAP_RS18815.
- methylthioribose-1-phosphate ⇌ methylthioribulose-1-phosphate in the cytosol. 5-Methylthio-5-deoxy-D-ribose-1-phosphate ketol-isomerase (EC 5.3.1.23), encoded by CLDAP_RS09000 and CLDAP_RS04530.
- ATP + 5-Methylthio-D-ribose ⇌ ADP + H+ + methylthioribose-1-phosphate in the cytosol. ATP:S5-methyl-5-thio-D-ribose 1-phosphotransferase (EC 2.7.1.100), encoded by CLDAP_RS04525.
- H2O + O-Succinyl-L-homoserine → NH3 + Succinate + H+ + 2-Oxobutyrate in the cytosol. O-Succinyl-L-homoserine succinate-lyase (deaminating; 2-oxobutanoate-forming) (EC 2.5.1.48, 4.3.1.-), encoded by CLDAP_RS08160 and CLDAP_RS14070.
- Acetyl-CoA + L-Homoserine → CoA + O-Acetyl-L-homoserine in the cytosol. Acetyl-CoA:L-homoserine O-acetyltransferase (EC 2.3.1.31), encoded by CLDAP_RS08735.

Genes: CLDAP_RS13065, CLDAP_RS10400, CLDAP_RS13460, CLDAP_RS00255, CLDAP_RS10180, CLDAP_RS09000, CLDAP_RS04530, CLDAP_RS18815, CLDAP_RS08740, CLDAP_RS02360, CLDAP_RS09025, CLDAP_RS08160, CLDAP_RS14070, CLDAP_RS04525, CLDAP_RS16025, CLDAP_RS08735, CLDAP_RS10000, CLDAP_RS09020

Subsystem: Cysteine and methionine metabolism